Cardiolipin Biosynthesis CL(16:0/17:0/18:2(9Z,11Z)/19:0) (SMP0664328)

Organism: Rattus norvegicus
Category: Metabolite Pathway / Metabolic
Propagated by homology from SMP0223819

Description:
Cardiolipin (CL) is an important component of the inner mitochondrial membrane where it constitutes about 20% of the total lipid composition. It is essential for the optimal function of numerous enzymes that are involved in mitochondrial energy metabolism (Wikipedia). Cardiolipin biosynthesis occurs mainly in the mitochondria, but there also exists an alternative synthesis route for CDP-diacylglycerol that takes place in the endoplasmic reticulum. This second route may supplement this pathway. All membrane-localized enzymes are coloured dark green in the image. First, dihydroxyacetone phosphate (or glycerone phosphate) from glycolysis is used by the cytosolic enzyme glycerol-3-phosphate dehydrogenase [NAD(+)] to synthesize sn-glycerol 3-phosphate. Second, the mitochondrial outer membrane enzyme glycerol-3-phosphate acyltransferase esterifies an acyl-group to the sn-1 position of sn-glycerol 3-phosphate to form 1-acyl-sn-glycerol 3-phosphate (lysophosphatidic acid or LPA). Third, the enzyme 1-acyl-sn-glycerol-3-phosphate acyltransferase converts LPA into phosphatidic acid (PA or 1,2-diacyl-sn-glycerol 3-phosphate) by esterifying an acyl-group to the sn-2 position of the glycerol backbone. PA is then transferred to the inner mitochondrial membrane to continue cardiolipin synthesis. Fourth, magnesium-dependent phosphatidate cytidylyltransferase catalyzes the conversion of PA into CDP-diacylglycerol. Fifth, CDP-diacylglycerol--glycerol-3-phosphate 3-phosphatidyltransferase synthesizes phosphatidylglycerophosphate (PGP). Sixth, phosphatidylglycerophosphatase and protein-tyrosine phosphatase dephosphorylates PGP to form phosphatidylglycerol (PG). Last, cardiolipin synthase catalyzes the synthesis of cardiolipin by transferring a phosphatidyl group from a second CDP-diacylglycerol to PG. It requires a divalent metal cation cofactor.

References:
PMID 15057822, PMID 22673903, PMID 15489334, PMID 15632090